Purine and Pyrimidine Biosynthesis in Thermus thermophilus HB8
Subsystem of No description (dengxiao01/model_contorl), a genome-scale metabolic model of Thermus thermophilus HB8. It holds 7 reactions and 8 genes.
The model file names no subsystems; reactions are grouped by the subsystem or pathway that their identifiers have in BiGG, VMH, KEGG or MetaCyc, so a group may be only a fragment of its pathway.

reaction | equation | compartment | EC | gene rule | PMID
mnxr188600 | orotidine 5'-phosphate + diphosphate ⇌ 5-phospho-alpha-D-ribose 1-diphosphate + orotate | generic compartment 1 | 2.4.2.10 | pyrE;TTHA1742 | -
mnxr192558 | L-aspartate + carbamoyl phosphate ⇌ H(+) + N-carbamoyl-L-aspartate + phosphate | generic compartment 1 | 2.1.3.2 | pyrB;TTHA0782 | -
mnxr97428 | H(+) + N-carbamoyl-L-aspartate ⇌ (S)-dihydroorotate + H2O | generic compartment 1 | 3.5.2.3 | pyrC;TTHA0781 | -
mnxr192666 | IMP + GTP + L-aspartate + 2 H(+) ⇌ GDP + N6-(1,2-Dicarboxyethyl)-AMP + phosphate | generic compartment 1 | 6.3.4.4 | purA;TTHA0222 | -
mnxr165854 | N(2)-formyl-N(1)-(5-phospho-beta-D-ribosyl)glycinamide + L-glutamine + ATP + H2O ⇌ 2-formamido-N(1)-(5-O-phospho-beta-D-ribosyl)acetamidine + H(+) + ADP + L-glutamate + phosphate | generic compartment 1 | 6.3.5.3 | purL;TTHA1519 or purQ;TTHA1517 | -
mnxr188149 | GMP + diphosphate + 2 H(+) + AMP + L-glutamate ⇌ XMP + L-glutamine + ATP + H2O | generic compartment 1 | 6.3.5.2 | guaA;TTHA1552 | -
mnxr190850 | UTP + L-glutamine + ATP + H2O ⇌ CTP + 2 H(+) + ADP + L-glutamate + phosphate | generic compartment 1 | 6.3.4.2 | pyrG;TTHA1466 | -

Genes: purL;TTHA1519, purQ;TTHA1517, guaA;TTHA1552, pyrE;TTHA1742, pyrG;TTHA1466, pyrB;TTHA0782, purA;TTHA0222, pyrC;TTHA0781